Path2Models BMID000000141485: Toluene degradation
Organism: Rickettsia typhi str. B9991CWPP
1 reaction and 1 gene.
The model assigns no subsystems; reactions are grouped by the KEGG pathway of their KEGG reaction, so a group may be only a fragment of its pathway. Arrows are two-way because the pipeline did not curate directions.

reaction | equation | compartment | EC | gene rule | PMID
MNXR15357_i: Toluene,NADPH:oxogen oxidoreductase (3-hydroxylating) | H2O + 3-phenylphenol + NADP(+) <-> H(+) + dioxygen + NADPH + toluene | intracellular | 1.14.13.- | RTB9991CWPP_01465 | -